Geraniol degradation in Xanthomonas oryzae pv. oryzae (strain PXO99A)
Subsystem of Path2Models BMID000000140806, a genome-scale metabolic model of Xanthomonas oryzae pv. oryzae (strain PXO99A). It holds 6 reactions and 7 genes.
The model assigns no subsystems; reactions are grouped by the KEGG pathway of their KEGG reaction, so a group may be only a fragment of its pathway. Arrows are two-way because the pipeline did not curate directions.

1. 3-methylcrotonyl-CoA:acetyl-CoA C-acyltransferase, EC 2.3.1.16
   CoA + 5-methyl-3-oxo-4-hexenoyl-CoA <=> acetyl-CoA(4-) + 3-methylbut-2-enoyl-CoA  (intracellular)
   Genes: PXO_01049 or PXO_06117

2. 7-methyl-3-oxo-6-octenoyl-CoA:acetyl-CoA C-acyltransferase, EC 2.3.1.-, 2.3.1.16
   CoA + 7-methyl-3-oxooct-6-enoyl-CoA OK <=> acetyl-CoA(4-) + 5-methylhex-4-enoyl-CoA  (intracellular)
   Genes: PXO_01049 or PXO_06117

3. R08092, EC 1.3.99.-
   FADH2 + (2E)-5-methylhexa-2,4-dienoyl-CoA <=> 5-methylhex-4-enoyl-CoA + FAD  (intracellular)
   Genes: PXO_01173 or PXO_01235 or PXO_01704

4. 3-hydroxy-5-methylhex-4-enoyl-CoA:NAD+ oxidoreductase, EC 1.1.1.35
   H(+) + NADH(2-) + 5-methyl-3-oxo-4-hexenoyl-CoA <=> 3-hydroxy-5-methylhex-4-enoyl-CoA + NAD(+)  (intracellular)
   Genes: PXO_01709

5. 3-hydroxy-5-methylhex-4-enoyl-CoA hydro-lyase, EC 4.2.1.-, 4.2.1.17
   H2O + (2E)-5-methylhexa-2,4-dienoyl-CoA <=> 3-hydroxy-5-methylhex-4-enoyl-CoA  (intracellular)
   Genes: PXO_01709

6. 3-hydroxy-3-(4-methylpent-3-en-1-yl)glutaryl-CoA acetate-lyase (7-methyl-3-oxooct-6-enoyl-CoA-forming), EC 4.1.3.26, 4.1.3.4
   4 H(+) + acetate + 7-methyl-3-oxooct-6-enoyl-CoA OK <=> 4 H(+) + 3-hydroxy-3-(4-methylpent-3-en-1-yl)glutaryl-CoA(5-)  (intracellular)
   Genes: PXO_00102